Gut microbiome atlas model msp_0014: Biosynthesis of unsaturated fatty acids
Organism: Eisenbergiella tayi (metagenomic species pangenome msp_0014)
6 reactions.
The model file names no subsystems; reactions are grouped by the subsystem or pathway that their identifiers have in BiGG, VMH, KEGG or MetaCyc, so a group may be only a fragment of its pathway.

reaction | equation | compartment | EC | gene rule | PMID
rxn07573 | NADPH + H+ + 3-Oxostearoyl-CoA -> NADP + 3-Hydroxystearoyl-CoA | cytosol | 1.1.1.- | - | -
fatty-acid-CoA thioesterase (octadecanoate) | H2O + strcoa -> CoA + H+ + ocdca | cytosol | 3.1.2.2 | - | -
Oleoyl-CoA hydrolase | H2O + Oleoyl-CoA -> CoA + H+ + Oleate | cytosol | 3.1.2.2 | - | -
Linoleoyl-CoA hydrolase | H2O + Linoleoyl-CoA -> CoA + H+ + Linoleate | cytosol | 3.1.2.2 | - | -
rxn11713 | H2O + alpha-Linolenoyl-CoA -> CoA + H+ + Linolenate | cytosol | 3.1.2.2 | - | -
rxn11716 | H2O + gamma-Linolenoyl-CoA -> CoA + H+ + Gamolenic acid | cytosol | 3.1.2.2 | - | -